Unassigned in Lactiplantibacillus plantarum WCFS1
Subsystem of MD3 (SystemsBioinformatics/pub-data), a genome-scale metabolic model of Lactiplantibacillus plantarum WCFS1. It holds 4 reactions and 2 genes.

1. DsbD reductase
   Fused thiol:disulfide interchange protein (oxidized) + Reduced thioredoxin → Fused thiol:disulfide interchange protein (reduced) + Oxidized thioredoxin  (cytosol)
   Genes: lp_2270 [lp_2270_b3781]

2. Flavodoxin reductase (NADPH)
   2 Flavodoxin semi oxidized + NADPH → 2 Flavodoxin reduced + H+ + NADP+  (cytosol)

3. Hydrogen peroxide reductase (thioredoxin), EC 1.11.1.16
   Hydrogen peroxide + Reduced thioredoxin → 2 H2O + Oxidized thioredoxin  (cytosol)
   Genes: lp_2270 [lp_2270_b3781]

4. Flavodoxin reductase (NADPH), EC 1.19.1.1
   Flavodoxin (oxidized) - obsolete + H+ + NADPH → Flavodoxin (reduced) - obsolete + NADP+  (cytosol)
   Genes: lp_1477 [lp_1477_KPN_00707]